One subsystem of AGORA2 Lachnoclostridium nov ERR1022430, a genome-scale metabolic model of Lachnoclostridium nov ERR1022430, version 2.01: 24 reactions and 15 genes.
Reactions are grouped by the subsystem they have in other AGORA2 strains.

1. Cobinamide adenyltransferase, EC 2.5.1.17
   ATP + Cobinamide + H+ <=> Adenosyl cobinamide + triphosphate(5-)  (cytoplasm)
   Genes: ERR1022430.contigs.RAST.CDS.5314 or ERR1022430.contigs.RAST.CDS.1105

2. Adenosyl cobinamide kinase, EC 2.7.1.156
   Adenosyl cobinamide + ATP => Adenosyl cobinamide phosphate + ADP + H+  (cytoplasm)
   Genes: ERR1022430.contigs.RAST.CDS.4554

3. Adenosyl cobinamide phosphate guanyltransferase, EC 2.7.1.156
   Adenosyl cobinamide phosphate + GTP + H+ => Adenosine-GDP-cobinamide + Diphosphate  (cytoplasm)
   Genes: ERR1022430.contigs.RAST.CDS.4554

4. Adenosylcobalamin 5-phosphate synthase, EC 3.1.3.73
   Adenosine-GDP-cobinamide + N1-(alpha-D-ribosyl)-5,6-dimethylbenzimidazole => Adenosylcobalamin + GMP + H+  (cytoplasm)
   Genes: ERR1022430.contigs.RAST.CDS.4531

5. Adenosyl cobinamide kinase (GTP), EC 2.7.1.156
   Adenosyl cobinamide + GTP => Adenosyl cobinamide phosphate + GDP + H+  (cytoplasm)
   Genes: ERR1022430.contigs.RAST.CDS.4554

6. precorrin-8X methylmutase, EC 5.4.1.2
   cobalt-precorrin 8 <=> Cobyrinate  (cytoplasm)
   Genes: ERR1022430.contigs.RAST.CDS.4526

7. Oxygen Independent coproporphyrinogen-III oxidase, EC 1.3.99.22
   2 S-Adenosyl-L-methionine + Coproporphyrinogen III => 2 CO2 + 2 5-Deoxyadenosine + 2 L-methionine + Protoporphyrinogen IX  (cytoplasm)

8. cob(I)yrinic acid a,c-diamide adenosyltransferase, EC 2.5.1.17
   ATP + Cob(I)yrinate a,c diamide + H+ => Adenosyl cobyrinate diamide + triphosphate(5-)  (cytoplasm)
   Genes: ERR1022430.contigs.RAST.CDS.5314 or ERR1022430.contigs.RAST.CDS.1105

9. adenosylcobyric acid synthase (glutamine-hydrolysing), EC 6.3.5.10
   Adenosyl cobyrinate diamide + 4 ATP + 4 L-glutamine + 4 H2O => adenosyl-cobyric acid + 4 ADP + 4 L-glutamate + 4 H+ + 4 phosphate  (cytoplasm)
   Genes: ERR1022430.contigs.RAST.CDS.4527

10. adenosylcobinamide-phosphate synthase, EC 6.3.1.10
   adenosyl-cobyric acid + 1-Aminopropan-2-ol + ATP => Adenosyl cobinamide + ADP + H+ + phosphate  (cytoplasm)
   Genes: ERR1022430.contigs.RAST.CDS.4529

11. adenosylcobinamide-phosphate synthase, EC 6.3.1.10
   adenosyl-cobyric acid + D-1-Aminopropan-2-ol O-phosphate + ATP => Adenosyl cobinamide phosphate + ADP + H+ + phosphate  (cytoplasm)
   Genes: ERR1022430.contigs.RAST.CDS.4529

12. precorrin-3B C17-methyltransferase, EC 2.1.1.131
   S-Adenosyl-L-methionine + Precorrin 3B => S-Adenosyl-L-homocysteine + 3 H+ + Precorrin 4  (cytoplasm)
   Genes: ERR1022430.contigs.RAST.CDS.4558

13. S adenosyl L methionine precorrin 1 C methyltransferase
   S-Adenosyl-L-methionine + Precorrin 1 <=> S-Adenosyl-L-homocysteine + dihydrosirohydrochlorin  (cytoplasm)
   Genes: ERR1022430.contigs.RAST.CDS.916 or ERR1022430.contigs.RAST.CDS.914

14. S adenosyl L methionine uroporphyrinogen III C methyltransferase
   S-Adenosyl-L-methionine + Uroporphyrinogen III <=> S-Adenosyl-L-homocysteine + H+ + Precorrin 1  (cytoplasm)
   Genes: ERR1022430.contigs.RAST.CDS.914 or ERR1022430.contigs.RAST.CDS.916

15. precorrin-2 C20-methyltransferase, EC 2.1.1.130
   S-Adenosyl-L-methionine + dihydrosirohydrochlorin => S-Adenosyl-L-homocysteine + H+ + Precorrin 3 A  (cytoplasm)
   Genes: ERR1022430.contigs.RAST.CDS.4561

16. precorrin-4 C11-methyltransferase, EC 2.1.1.133
   S-Adenosyl-L-methionine + Precorrin 4 => S-Adenosyl-L-homocysteine + H+ + Precorrin 5  (cytoplasm)
   Genes: ERR1022430.contigs.RAST.CDS.4560

17. precorrin-8X methylmutase, EC 5.4.1.2
   H+ + Precorrin 8 => Hydrogenobyrinate  (cytoplasm)
   Genes: ERR1022430.contigs.RAST.CDS.4526

18. alpha-ribazole 5-phosphate phosphatase, EC 3.1.3.-
   N1-(5-Phospho-alpha-D-ribosyl)-5,6-dimethylbenzimidazole + H2O => phosphate + N1-(alpha-D-ribosyl)-5,6-dimethylbenzimidazole  (cytoplasm)
   Genes: ERR1022430.contigs.RAST.CDS.5362

19. sirohydrochlorin cobaltochelatase, irreversible, EC 4.99.1.3
   Co2+ + sirohydrochlorin => cobalt-precorrin 2 + H+  (cytoplasm)
   Genes: ERR1022430.contigs.RAST.CDS.744

20. precorrin-2 C20-methyltransferase, EC 2.1.1.130
   S-Adenosyl-L-methionine + cobalt-precorrin 2 => S-Adenosyl-L-homocysteine + cobalt-precorrin 3 + H+  (cytoplasm)
   Genes: ERR1022430.contigs.RAST.CDS.4561

21. precorrin-3B C17-methyltransferase, EC 2.1.1.131
   S-Adenosyl-L-methionine + cobalt-precorrin 3 => S-Adenosyl-L-homocysteine + cobalt-precorrin 4  (cytoplasm)
   Genes: ERR1022430.contigs.RAST.CDS.4558

22. precorrin-4 C11-methyltransferase, EC 2.1.1.133
   S-Adenosyl-L-methionine + cobalt-precorrin 4 => S-Adenosyl-L-homocysteine + cobalt-precorrin 5 + H+  (cytoplasm)
   Genes: ERR1022430.contigs.RAST.CDS.4560

23. sirohydrochlorin ferrochelatase, EC 2.1.1.107, 1.3.1.76, 4.99.1.4
   Fe2+ + sirohydrochlorin => 3 H+ + Siroheme  (cytoplasm)
   Genes: ERR1022430.contigs.RAST.CDS.744 or ERR1022430.contigs.RAST.CDS.916

24. threonine-phosphate decarboxylase, EC 4.1.1.81
   H+ + L-Threonine O-3-phosphate => D-1-Aminopropan-2-ol O-phosphate + CO2  (cytoplasm)
   Genes: ERR1022430.contigs.RAST.CDS.4528

Subsystem: Vitamin B12 metabolism